A KEGG organism pathway
Organism: Burkholderia pseudomallei MSHR520 (Prokaryotes > Bacteria > Betaproteobacteria > Burkholderia) (part 11 of 11)
The steps and any description are KEGG's general ones. This genome's genes are matched to them by orthology.

Other genes on the map
- BBX_3692: D-alanyl-D-alanine carboxypeptidase family protein [K07258; EC 3.4.16.4]
- dacB (BBX_3169): D-alanyl-D-alanine carboxypeptidase/D-alanyl-D-alanine-endopeptidase [K07259; EC 3.4.16.4, 3.4.21.-]
- cyt (BBX_3013): cytochrome c-552 [K08738]
- BBX_496: cytochrome c [K08738]
- BBX_2237: FAD-NAD(P)-binding family protein [K10531; EC 1.14.13.195, 1.14.13.196]
- ctaD (BBX_3228): cytochrome c oxidase, subunit I [K15408; EC 7.1.1.9]
- BBX_5548: metallo-beta-lactamase superfamily protein [K20257; EC 3.1.2.32]
- BBX_1531: SCP-2 sterol transfer family protein [K24843]
- BBX_52: N-acylglucosamine 2-epimerase family protein [K29027; EC 5.3.1.7]
- BBX_5915: hypothetical protein [K29028; EC 5.1.3.29]
- BBX_4365: nitronate monooxygenase family protein [K29125; EC 1.1.5.15]

This pathway is Metabolic pathways - Burkholderia pseudomallei MSHR520.
KEGG pathway bpsd01100

Modules complete in this genome
- Valine/isoleucine biosynthesis, pyruvate => valine / 2-oxobutanoate => isoleucine (M00019)
- Serine biosynthesis, glycerate-3P => serine (M00020)
- Shikimate pathway, phosphoenolpyruvate + erythrose-4P => chorismate (M00022)
- Tryptophan biosynthesis, chorismate => tryptophan (M00023)
- Phenylalanine biosynthesis, chorismate => phenylpyruvate => phenylalanine (M00024)
- Tetrahydrofolate biosynthesis, GTP => THF (M00126)
- Histidine biosynthesis, PRPP => histidine (M00026)
- Ornithine biosynthesis, glutamate => ornithine (M00028)
- De novo purine biosynthesis, PRPP + glutamine => IMP (M00048)
- Adenine ribonucleotide biosynthesis, IMP => ADP,ATP (M00049)
- Guanine ribonucleotide biosynthesis, IMP => GDP,GTP (M00050)
- Pyrimidine ribonucleotide biosynthesis, UMP => UDP/UTP,CDP/CTP (M00052)
- Deoxyribonucleotide biosynthesis, ADP/GDP/CDP/UDP => dATP/dGTP/dCTP/dUTP (M00053)
- Leucine degradation, leucine => acetoacetate + acetyl-CoA (M00036)
- beta-Oxidation, acyl-CoA synthesis (M00086)
- CMP-KDO biosynthesis, ribulose-5P => CMP-KDO (M00063)
- ADP-LDmanHep biosynthesis, sedoheptulose-7P => ADP-LDmanHep (M00064)
- Cytochrome bd ubiquinol oxidase (M00153)
- Tyrosine degradation, tyrosine => homogentisate (M00044)
- Histidine degradation, histidine => N-formiminoglutamate => glutamate (M00045)
- NADH:quinone oxidoreductase, prokaryotes (M00144)
- Succinate dehydrogenase, prokaryotes (M00149)
- Citrate cycle, first carbon oxidation, oxaloacetate => 2-oxoglutarate (M00010)
- Citrate cycle, second carbon oxidation, 2-oxoglutarate => oxaloacetate (M00011)
- Glyoxylate cycle (M00012)
- Glycolysis, core module involving three-carbon compounds (M00002)
- Gluconeogenesis, oxaloacetate => fructose-6P (M00003)
- Pentose phosphate pathway (Pentose phosphate cycle) (M00004)
- PRPP biosynthesis, ribose-5P => PRPP (M00005)
- Pentose phosphate pathway, oxidative phase, glucose-6P => ribulose-5P (M00006)
- Glycolysis (Embden-Meyerhof pathway), glucose => pyruvate (M00001)
- NAD biosynthesis, aspartate => quinolinate => NAD (M00115)
- Ubiquinone biosynthesis, prokaryotes, chorismate (+ polyprenyl-PP) => ubiquinol (M00117)
- Glutathione biosynthesis, glutamate => glutathione (M00118)
- Pantothenate biosynthesis, valine/L-aspartate => pantothenate (M00119)
- Pentose phosphate pathway, non-oxidative phase, fructose-6P => ribose-5P (M00007)
- Entner-Doudoroff pathway, glucose-6P => glyceraldehyde-3P + pyruvate (M00008)
- Citrate cycle (TCA cycle, Krebs cycle) (M00009)
- Proline biosynthesis, glutamate => proline (M00015)
- Lysine biosynthesis, succinyl-DAP pathway, aspartate => lysine (M00016)
- Threonine biosynthesis, aspartate => homoserine => threonine (M00018)
- Coenzyme A biosynthesis, pantothenate => CoA (M00120)
- Heme biosynthesis, plants and bacteria, glutamate => heme (M00121)
- Cobalamin biosynthesis, cobyrinate a,c-diamide => cobalamin (M00122)
- Biotin biosynthesis, pimeloyl-ACP/CoA => biotin (M00123)
- Acylglycerol degradation (M00098)
- Assimilatory sulfate reduction, sulfate => H2S (M00176)
- Cytochrome bc1 complex respiratory unit (M00151)
- Cytochrome c oxidase, prokaryotes (M00155)
- UDP-Glc biosynthesis, Glc => UDP-Glc (M00549)
- Galactonate degradation, De Ley-Doudoroff pathway, galactonate => glycerate-3P (M00552)
- Betaine biosynthesis, choline => betaine (M00555)
- Glycine cleavage system (M00621)
- Cytochrome o ubiquinol oxidase (M00417)
- Assimilatory nitrate reduction, nitrate => ammonia (M00531)
- Dissimilatory nitrate reduction, nitrate => ammonia (M00530)
- Benzoate degradation, benzoate => catechol / methylbenzoate => methylcatechol (M00551)
- Anthranilate degradation, anthranilate => catechol (M00637)
- Catechol ortho-cleavage, catechol => 3-oxoadipate (M00568)
- Isoleucine biosynthesis, threonine => 2-oxobutanoate => isoleucine (M00570)
- F-type ATPase, prokaryotes and chloroplasts (M00157)
- Phosphate acetyltransferase-acetate kinase pathway, acetyl-CoA => acetate (M00579)
- Leucine biosynthesis, 2-oxoisovalerate => 2-oxoisocaproate (M00432)
- Fatty acid biosynthesis, initiation (M00082)
- Fatty acid biosynthesis, elongation (M00083)
- CAM (Crassulacean acid metabolism), dark (M00168)
- Pyruvate oxidation, pyruvate => acetyl-CoA (M00307)
- beta-Oxidation (M00087)
- Phosphatidylcholine (PC) biosynthesis, PE => PC (M00091)
- Phosphatidylethanolamine (PE) biosynthesis, PA => PS => PE (M00093)
- Arginine biosynthesis, ornithine => arginine (M00844)
- Pyrrolnitrin biosynthesis, tryptophan => pyrrolnitrin (M00790)
- dTDP-L-Rha biosynthesis, Glc-1P => dTDP-L-Rha (M00793)
- Arginine succinyltransferase pathway, arginine => glutamate (M00879)
- Lipoic acid biosynthesis, plants and bacteria, octanoyl-ACP => dihydrolipoyl-E2/H (M00881)
- Molybdenum cofactor biosynthesis, GTP => molybdenum cofactor (M00880)
- Pyrimidine deoxyribonucleotide biosynthesis, UDP => dTTP (M00938)
- Betaine degradation, bacteria, betaine => pyruvate (M00975)
- Hydroxyproline degradation, trans-4-hydroxy-L-proline => 2-oxoglutarate (M00948)
- Proline degradation, proline => glutamate (M00970)
- UDP-GlcNAc biosynthesis, prokaryotes, Fru-6P => UDP-GlcNAc (M00909)
- Thiamine salvage pathway, HMP/HET => TMP (M00899)
- Ubiquinone biosynthesis, O2-independent, prokaryotes, chorismate (+ polyprenyl-PP) => ubiquinol (M00989)
- UDP-MurNAc biosynthesis, Fru-6P => UDP-MurNAc (M00995)
- GDP-DDmanHep biosynthesis, sedoheptulose-7P => GDP-DDmanHep (M01028)
- PreQ1 biosynthesis, GTP => 7-Aminomethyl-7-deazaguanine (M00988)
- UDP-MurNAc biosynthesis, anhMurNAc => UDP-MurNAc (M00996)
- Methylcitrate cycle (M00982)
- GDP-Man biosynthesis, Fru-6P => GDP-Man (M01000)
- GDP-D-Rha biosynthesis, GDP-Man => GDP-D-Rha (M01018)
- GDP-6-deoxy-Tal biosynthesis, GDP-Man => GDP-6-deoxy-Tal (M01019)

Related pathways
- Glycolysis / Gluconeogenesis; Citrate cycle (TCA cycle); Pentose phosphate pathway; Pentose and glucuronate interconversions; Fructose and mannose metabolism; Galactose metabolism; Ascorbate and aldarate metabolism; Fatty acid biosynthesis; Fatty acid degradation; Mycolic acid biosynthesis; Steroid biosynthesis; Ubiquinone and other terpenoid-quinone biosynthesis; Oxidative phosphorylation; Arginine biosynthesis; Purine metabolism; Pyrimidine metabolism; Alanine, aspartate and glutamate metabolism; Glycine, serine and threonine metabolism; Monobactam biosynthesis; Cysteine and methionine metabolism; Valine, leucine and isoleucine degradation; Valine, leucine and isoleucine biosynthesis; Lysine biosynthesis; Lysine degradation; Penicillin and cephalosporin biosynthesis; Arginine and proline metabolism; Carbapenem biosynthesis; Histidine metabolism; Tyrosine metabolism; Phenylalanine metabolism; Chlorocyclohexane and chlorobenzene degradation; Benzoate degradation; Fluorobenzoate degradation; Tryptophan metabolism; Phenylalanine, tyrosine and tryptophan biosynthesis; Novobiocin biosynthesis; Staurosporine biosynthesis; Phenazine biosynthesis; beta-Alanine metabolism; Taurine and hypotaurine metabolism; Phosphonate and phosphinate metabolism; Selenocompound metabolism; Cyanoamino acid metabolism; D-Amino acid metabolism; Glutathione metabolism; Starch and sucrose metabolism; Other glycan degradation; Amino sugar and nucleotide sugar metabolism; Streptomycin biosynthesis; Polyketide sugar unit biosynthesis; Acarbose and validamycin biosynthesis; Lipopolysaccharide biosynthesis; O-Antigen nucleotide sugar biosynthesis; Exopolysaccharide biosynthesis; Peptidoglycan biosynthesis; Teichoic acid biosynthesis; Glycerolipid metabolism; Inositol phosphate metabolism; Glycerophospholipid metabolism; alpha-Linolenic acid metabolism; Sphingolipid metabolism; Pyruvate metabolism; Dioxin degradation; Xylene degradation; Toluene degradation; Chloroalkane and chloroalkene degradation; Naphthalene degradation; Aminobenzoate degradation; Glyoxylate and dicarboxylate metabolism; Propanoate metabolism; Styrene degradation; Butanoate metabolism; C5-Branched dibasic acid metabolism; One carbon pool by folate; Methane metabolism; Carbon fixation by Calvin cycle; Other carbon fixation pathways; Thiamine metabolism; Riboflavin metabolism; Vitamin B6 metabolism; Nicotinate and nicotinamide metabolism; Pantothenate and CoA biosynthesis; Biotin metabolism; Lipoic acid metabolism; Folate biosynthesis; Atrazine degradation; Porphyrin metabolism; Terpenoid backbone biosynthesis; Limonene degradation; Carotenoid biosynthesis; Pinene, camphor and geraniol degradation; Sesquiterpenoid and triterpenoid biosynthesis; Nitrogen metabolism; Sulfur metabolism; Caprolactam degradation; Degradation of flavonoids; Steroid degradation; Biosynthesis of various alkaloids; Biosynthesis of various other secondary metabolites; Biosynthesis of various antibiotics; Biosynthesis of various plant secondary metabolites; Biosynthesis of unsaturated fatty acids; Biosynthesis of siderophore group nonribosomal peptides
